One subsystem of iSynCJ816-glu (hongzhonglu/AlphaGEM), a genome-scale metabolic model of an organism or community that the file does not name: 4 reactions.
The model file names no subsystems; reactions are grouped by the subsystem or pathway that their identifiers have in BiGG, VMH, KEGG or MetaCyc, so a group may be only a fragment of its pathway.

Boundary reactions, cytosol, leaves the system: Glycogen C6H10O5; Poly-beta-hydroxybutyrate; Cyanophycin (multi-Larginyl-poli [L--aspartic acid]) polimer (n); N1-(alpha-D-ribosyl)-5,6-dimethylbenzimidazole.

Subsystem: Intracellular source/sink